A KEGG organism pathway
Organism: Vibrio anguillarum 775 (Prokaryotes > Bacteria > other Gammaproteobacteria > Vibrio)
Projected from a reference pathway through KEGG orthologs, so not all of it need apply to this organism.

Reaction sequence 1
1. L-Glutamine => Carbamoyl phosphate. 2 ATP + L-Glutamine + HCO3- + H2O <=> 2 ADP + Orthophosphate + L-Glutamate + Carbamoyl phosphate (R00575, EC 6.3.5.5). Catalysed by carbamoyl-phosphate synthase large subunit: VAA_03703; carbamoyl-phosphate synthase small subunit: VAA_03704.
2. Carbamoyl phosphate => N-Carbamoyl-L-aspartate. Carbamoyl phosphate + L-Aspartate <=> Orthophosphate + N-Carbamoyl-L-aspartate (R01397, EC 2.1.3.2). Catalysed by aspartate carbamoyltransferase catalytic subunit: VAA_02760, VAA_02560; aspartate carbamoyltransferase regulatory subunit: VAA_02759, VAA_02559.
3. N-Carbamoyl-L-aspartate <=> (S)-Dihydroorotate. (S)-Dihydroorotate + H2O <=> N-Carbamoyl-L-aspartate (R01993, EC 3.5.2.3). Catalysed by dihydroorotase: VAA_00972.
4. (S)-Dihydroorotate <=> Orotate. (S)-Dihydroorotate + Quinone <=> Orotate + Hydroquinone (R01868, EC 1.3.5.2). Catalysed by dihydroorotate dehydrogenase: VAA_01864.
5. Orotate + 5-Phospho-alpha-D-ribose 1-diphosphate <=> Orotidine 5'-phosphate. Orotidine 5'-phosphate + Diphosphate <=> Orotate + 5-Phospho-alpha-D-ribose 1-diphosphate (R01870, EC 2.4.2.10). Catalysed by orotate phosphoribosyltransferase: VAA_02450.
6. Orotidine 5'-phosphate => UMP. Orotidine 5'-phosphate <=> UMP + CO2 (R00965, EC 4.1.1.23). Catalysed by orotidine-5'-phosphate decarboxylase: VAA_02285.

Reaction sequence 2
1. UMP <=> UDP. ATP + UMP <=> ADP + UDP (R00158, EC 2.7.4.22). Catalysed by uridylate kinase: VAA_03575.
2. UDP <=> UTP. ATP + UDP <=> ADP + UTP (R00156, EC 2.7.4.6). Catalysed by nucleoside-diphosphate kinase: VAA_00511.
3. UTP => CTP. ATP + UTP + Ammonia <=> ADP + Orthophosphate + CTP (R00571, EC 6.3.4.2). Catalysed by CTP synthase: VAA_03765. Alternatively: ATP + UTP + L-Glutamine + H2O <=> ADP + Orthophosphate + CTP + L-Glutamate (R00573, EC 6.3.4.2). Catalysed by CTP synthase: VAA_03765.
4. CTP <=> CDP. ATP + CDP <=> ADP + CTP (R00570, EC 2.7.4.6). Catalysed by nucleoside-diphosphate kinase: VAA_00511.

Reaction sequence 3 (genes listed for only part of it)
1. UDP => dUDP. dUDP + Thioredoxin disulfide + H2O <=> Thioredoxin + UDP (R02018, EC 1.17.4.1). Catalysed by ribonucleoside-diphosphate reductase beta chain: VAA_01979.
2. dUDP <=> dUTP. ATP + dUDP <=> ADP + dUTP (R02331, EC 2.7.4.6). Catalysed by nucleoside-diphosphate kinase: VAA_00511.
3. dUTP => dUMP. Reaction R02100. No gene is listed for this step.
4. dUMP => dTMP. dUMP + 5,10-Methylenetetrahydrofolate <=> Dihydrofolate + dTMP (R02101, EC 2.1.1.45). Catalysed by thymidylate synthase: VAA_00403.
5. dTMP => dTDP. ATP + dTMP <=> ADP + dTDP (R02094, EC 2.7.4.9). Catalysed by dTMP kinase: VAA_03338.
6. dTDP <=> dTTP. ATP + dTDP <=> ADP + dTTP (R02093, EC 2.7.4.6). Catalysed by nucleoside-diphosphate kinase: VAA_00511.

Reaction sequence 4
1. ADP => dADP. dADP + Thioredoxin disulfide + H2O <=> Thioredoxin + ADP (R02017, EC 1.17.4.1). Catalysed by ribonucleoside-diphosphate reductase beta chain: VAA_01979.
2. dADP => dATP. ATP + dADP <=> ADP + dATP (R01137, EC 2.7.4.6). Catalysed by nucleoside-diphosphate kinase: VAA_00511.
3. New starting compound: GDP => dGDP. dGDP + Thioredoxin disulfide + H2O <=> GDP + Thioredoxin (R02019, EC 1.17.4.1). Catalysed by ribonucleoside-diphosphate reductase beta chain: VAA_01979.
4. dGDP => dGTP. ATP + dGDP <=> ADP + dGTP (R01857, EC 2.7.4.6). Catalysed by nucleoside-diphosphate kinase: VAA_00511.
5. New starting compound: CDP => dCDP. dCDP + Thioredoxin disulfide + H2O <=> Thioredoxin + CDP (R02024, EC 1.17.4.1). Catalysed by ribonucleoside-diphosphate reductase beta chain: VAA_01979.
6. dCDP <=> dCTP. ATP + dCDP <=> ADP + dCTP (R02326, EC 2.7.4.6). Catalysed by nucleoside-diphosphate kinase: VAA_00511.
7. New starting compound: UDP => dUDP. Reaction R02018 (VAA_01979), as in step 1 of reaction sequence 3.
8. dUDP <=> dUTP. Reaction R02331 (VAA_00511), as in step 2 of reaction sequence 3.

Further reactions
- Uracil => UMP. UMP + Diphosphate <=> Uracil + 5-Phospho-alpha-D-ribose 1-diphosphate (R00966, EC 2.4.2.9). Catalysed by uracil phosphoribosyltransferase: VAA_03542.
- UMP => Uridine. UMP + H2O <=> Uridine + Orthophosphate (R00963, EC 3.1.3.5, 3.1.3.-). Catalysed by 5'-nucleotidase: VAA_01644; 5'/3'-nucleotidase: VAA_00693; pyrimidine 5'-nucleotidase: VAA_01634; 5'-nucleotidase / UDP-sugar diphosphatase: VAA_03497.
- Uridine => UMP. ATP + Uridine <=> ADP + UMP (R00964, EC 2.7.1.48). Catalysed by uridine kinase: VAA_02369.
- UMP => Uracil. UMP + H2O <=> Uracil + D-Ribose 5-phosphate (R12955, EC 3.2.2.10). Catalysed by pyrimidine/purine-5'-nucleotide nucleosidase: VAA_01155.
- Uridine => UMP. UTP + Uridine <=> UDP + UMP (R00967). Catalysed by uridine kinase: VAA_02369.
- Uridine => UMP. GTP + Uridine <=> GDP + UMP (R00968, EC 2.7.1.48). Catalysed by uridine kinase: VAA_02369.
- Uridine => UMP. ITP + Uridine <=> IDP + UMP (R00970). Catalysed by uridine kinase: VAA_02369.
- Uridine <=> Uracil. Uridine + Orthophosphate <=> Uracil + alpha-D-Ribose 1-phosphate (R01876, EC 2.4.2.2, 2.4.2.3). Catalysed by uridine phosphorylase: VAA_02373; purine/pyrimidine-nucleoside phosphorylase: VAA_01269.
- Uridine => UMP. dGTP + Uridine <=> dGDP + UMP (R01880). Catalysed by uridine kinase: VAA_02369.
- Uridine => UMP. dTTP + Uridine <=> dTDP + UMP (R02097). Catalysed by uridine kinase: VAA_02369.
- Uridine => UMP. dCTP + Uridine <=> dCDP + UMP (R02327). Catalysed by uridine kinase: VAA_02369.
- Uridine => UMP. dUTP + Uridine <=> dUDP + UMP (R02332). Catalysed by uridine kinase: VAA_02369.
- dUMP => dUDP. ATP + dUMP <=> ADP + dUDP (R02098, EC 2.7.4.9). Catalysed by dTMP kinase: VAA_03338.
- dUMP => Deoxyuridine. dUMP + H2O <=> Deoxyuridine + Orthophosphate (R02102, EC 3.1.3.5, 3.1.3.89, 3.1.3.-). Catalysed by 5'-nucleotidase: VAA_01644; 5'/3'-nucleotidase: VAA_00693; 5'-deoxynucleotidase: VAA_3320; pyrimidine 5'-nucleotidase: VAA_01634; 5'-nucleotidase / UDP-sugar diphosphatase: VAA_03497.
- Deoxyuridine => dUMP. ATP + Deoxyuridine <=> ADP + dUMP (R02099, EC 2.7.1.21). Catalysed by thymidine kinase: VAA_02154.
- Deoxyuridine <=> Uracil. Deoxyuridine + Orthophosphate <=> Uracil + 2-Deoxy-D-ribose 1-phosphate (R02484, EC 2.4.2.3, 2.4.2.4). Catalysed by uridine phosphorylase: VAA_02373; thymidine phosphorylase: VAA_03670.
- dTMP => Thymidine. dTMP + H2O <=> Thymidine + Orthophosphate (R01569, EC 3.1.3.5, 3.1.3.89, 3.1.3.-). Catalysed by 5'-nucleotidase: VAA_01644; 5'/3'-nucleotidase: VAA_00693; 5'-deoxynucleotidase: VAA_3320; pyrimidine 5'-nucleotidase: VAA_01634; 5'-nucleotidase / UDP-sugar diphosphatase: VAA_03497.
- Thymidine => dTMP. ATP + Thymidine <=> ADP + dTMP (R01567, EC 2.7.1.21). Catalysed by thymidine kinase: VAA_02154.
- dTMP => Thymine. dTMP + H2O <=> Thymine + 2-Deoxy-D-ribose 1-phosphate (R12956, EC 3.2.2.10). Catalysed by pyrimidine/purine-5'-nucleotide nucleosidase: VAA_01155.
- Thymidine <=> Thymine + 2-Deoxy-D-ribose 1-phosphate. Thymidine + Orthophosphate <=> Thymine + 2-Deoxy-D-ribose 1-phosphate (R01570, EC 2.4.2.2, 2.4.2.4). Catalysed by thymidine phosphorylase: VAA_03670; purine/pyrimidine-nucleoside phosphorylase: VAA_01269.
- dTTP => dTMP. dTTP + H2O <=> dTMP + Diphosphate (R11323, EC 3.6.1.9, 3.6.1.-). Catalysed by nucleoside triphosphate diphosphatase: VAA_03766; nucleoside triphosphate pyrophosphatase: VAA_01717.
- UTP => UMP. UTP + H2O <=> UMP + Diphosphate (R00662, EC 3.6.1.9, 3.6.1.-). Catalysed by nucleoside triphosphate diphosphatase: VAA_03766; nucleoside triphosphate pyrophosphatase: VAA_01717; UTP pyrophosphatase: VAA_03071.
- UTP => dUTP. UTP + Formate <=> dUTP + CO2 + H2O (R11635, EC 1.1.98.6). Catalysed by ribonucleoside-triphosphate reductase (formate): VAA_01597.
- CTP => CMP. CTP + H2O <=> CMP + Diphosphate (R00515, EC 3.6.1.9, 3.6.1.-). Catalysed by nucleoside triphosphate diphosphatase: VAA_03766; nucleoside triphosphate pyrophosphatase: VAA_01717.
- CMP => Cytosine. CMP + H2O <=> Cytosine + D-Ribose 5-phosphate (R00510, EC 3.2.2.10). Catalysed by pyrimidine/purine-5'-nucleotide nucleosidase: VAA_01155.
- Cytosine <=> Cytidine. Cytidine + Orthophosphate <=> Cytosine + alpha-D-Ribose 1-phosphate (R02296, EC 2.4.2.2). Catalysed by purine/pyrimidine-nucleoside phosphorylase: VAA_01269.
- Cytidine => CMP. ATP + Cytidine <=> ADP + CMP (R00513, EC 2.7.1.48). Catalysed by uridine kinase: VAA_02369.
- CMP => Cytidine. CMP + H2O <=> Cytidine + Orthophosphate (R00511, EC 3.1.3.5, 3.1.3.-). Catalysed by 5'-nucleotidase: VAA_01644; 5'/3'-nucleotidase: VAA_00693; pyrimidine 5'-nucleotidase: VAA_01634; 5'-nucleotidase / UDP-sugar diphosphatase: VAA_03497.
- Cytidine => CMP. UTP + Cytidine <=> UDP + CMP (R00516). Catalysed by uridine kinase: VAA_02369.
- CMP <=> CDP. ATP + CMP <=> ADP + CDP (R00512, EC 2.7.4.25). Catalysed by CMP/dCMP kinase: VAA_02290.
- dCMP => dUMP. dCMP + H2O <=> dUMP + Ammonia (R01663, EC 3.5.4.12). Catalysed by dCMP deaminase: VAA_02967.
- dCMP => Deoxycytidine. dCMP + H2O <=> Deoxycytidine + Orthophosphate (R01664, EC 3.1.3.5, 3.1.3.89, 3.1.3.-). Catalysed by 5'-nucleotidase: VAA_01644; 5'/3'-nucleotidase: VAA_00693; 5'-deoxynucleotidase: VAA_3320; pyrimidine 5'-nucleotidase: VAA_01634; 5'-nucleotidase / UDP-sugar diphosphatase: VAA_03497.
- dCMP <=> dCDP. ATP + dCMP <=> ADP + dCDP (R01665, EC 2.7.4.25). Catalysed by CMP/dCMP kinase: VAA_02290.
- 2'-Deoxy-5-hydroxymethylcytidine-5'-diphosphate => 2'-Deoxy-5-hydroxymethylcytidine-5'-triphosphate. 2'-Deoxy-5-hydroxymethylcytidine-5'-diphosphate + ATP <=> 2'-Deoxy-5-hydroxymethylcytidine-5'-triphosphate + ADP (R00139, EC 2.7.4.6). Catalysed by nucleoside-diphosphate kinase: VAA_00511.
- Deoxycytidine => Deoxyuridine. Deoxycytidine + H2O <=> Deoxyuridine + Ammonia (R02485, EC 3.5.4.5). Catalysed by cytidine deaminase: VAA_03099.
- Cytidine => CMP. GTP + Cytidine <=> GDP + CMP (R00517, EC 2.7.1.48). Catalysed by uridine kinase: VAA_02369.
- Cytidine => CMP. dATP + Cytidine <=> dADP + CMP (R01548). Catalysed by uridine kinase: VAA_02369.
- Cytidine => Uridine. Cytidine + H2O <=> Uridine + Ammonia (R01878, EC 3.5.4.5). Catalysed by cytidine deaminase: VAA_03099.
- Cytidine => CMP. dGTP + Cytidine <=> dGDP + CMP (R02091). Catalysed by uridine kinase: VAA_02369.
- Cytidine => CMP. dCTP + Cytidine <=> dCDP + CMP (R02371). Catalysed by uridine kinase: VAA_02369.
- Cytidine => CMP. dUTP + Cytidine <=> dUDP + CMP (R02372). Catalysed by uridine kinase: VAA_02369.
- CTP => 3',5'-Cyclic CMP. CTP <=> 3',5'-Cyclic CMP + Diphosphate (R00574, EC 4.6.1.6). Catalysed by cytidylate cyclase: VAA_03008.
- CTP => dCTP. CTP + Formate <=> dCTP + CO2 + H2O (R11636, EC 1.1.98.6). Catalysed by ribonucleoside-triphosphate reductase (formate): VAA_01597.
- 2',3'-Cyclic UMP => 3'-UMP. 2',3'-Cyclic UMP + H2O <=> 3'-UMP (R03538, EC 3.1.4.16). Catalysed by 2',3'-cyclic-nucleotide 2'-phosphodiesterase / 3'-nucleotidase: VAA_02709, VAA_00150.
- 3'-UMP => Uridine. 3'-UMP + H2O <=> Uridine + Orthophosphate (R01877, EC 3.1.3.6). Catalysed by 2',3'-cyclic-nucleotide 2'-phosphodiesterase / 3'-nucleotidase: VAA_02709, VAA_00150; 5'/3'-nucleotidase: VAA_00693.
- 2',3'-Cyclic CMP => 3'-CMP. 2',3'-Cyclic CMP + H2O <=> 3'-CMP (R03929, EC 3.1.4.16). Catalysed by 2',3'-cyclic-nucleotide 2'-phosphodiesterase / 3'-nucleotidase: VAA_02709, VAA_00150.
- 3'-CMP => Cytidine. 3'-CMP + H2O <=> Cytidine + Orthophosphate (R02370, EC 3.1.3.6). Catalysed by 2',3'-cyclic-nucleotide 2'-phosphodiesterase / 3'-nucleotidase: VAA_02709, VAA_00150; 5'/3'-nucleotidase: VAA_00693.

Name of this pathway: Pyrimidine metabolism - Vibrio anguillarum 775
KEGG pathway van00240
Class: Metabolism > Nucleotide metabolism

Modules complete in this genome
- De novo pyrimidine biosynthesis, glutamine (+ PRPP) => UMP (M00051)
- Pyrimidine ribonucleotide biosynthesis, UMP => UDP/UTP,CDP/CTP (M00052)
